# O-Antigen nucleotide sugar biosynthesis - Lacinutrix sp. 5H-3-7-4
KEGG pathway lan00541
Organism: Lacinutrix sp. 5H-3-7-4 (Prokaryotes > Bacteria > Bacteroidota > Lacinutrix)
Projected from a reference pathway through KEGG orthologs, so not all of it need apply to this organism.
Class: Metabolism > Glycan biosynthesis and metabolism

The O-antigen is a repetitive glycan polymer with a repeat unit of two to six sugar residues, and comprises the outermost and immunogenic domain of the lipopolysaccharide (map00540). Most of the sugar residues are derived from nucleotide sugars and the genes for their biosynthesis seem to be well conserved among Gram-negative bacterial species. They include UDP-sugars synthesized from Glc-1P via UDP-Glc or from GlcNAc-1P via UDP-GlcNAc, GDP-sugars synthesized from Fru-6P via GDP-Man, and dTDP-sugars and CDP-sugars synthesized from Glc-1P via dTDP-Glc and CDP-Glc, respectively. CMP-sugars are also synthesized from UDP-GlcNAc. The O-antigen nucleotide sugar biosynthesis genes often form gene clusters with glycosyltransferase genes and other processing genes such as for translocation and polymerization.

[dTDP-L-Rha biosynthesis, Glc-1P => dTDP-L-Rha (module M00793, complete in this genome)]
(1) D-Glucose 1-phosphate => dTDP-glucose. dTTP + D-Glucose 1-phosphate <=> Diphosphate + dTDP-glucose (R02328, EC 2.7.7.24). Catalysed by glucose-1-phosphate thymidylyltransferase: Lacal_1027, Lacal_1077.
(2) dTDP-glucose => dTDP-4-oxo-6-deoxy-D-glucose. dTDP-glucose <=> dTDP-4-oxo-6-deoxy-D-glucose + H2O (R06513, EC 4.2.1.46). Catalysed by dTDP-glucose 4,6-dehydratase: Lacal_1048, Lacal_1026.
(3) dTDP-4-oxo-6-deoxy-D-glucose <=> dTDP-4-dehydro-beta-L-rhamnose (R06514, EC 5.1.3.13). Catalysed by dTDP-4-dehydrorhamnose 3,5-epimerase: Lacal_1028.
(4) dTDP-4-dehydro-beta-L-rhamnose => dTDP-L-rhamnose. dTDP-L-rhamnose + NADP+ <=> dTDP-4-dehydro-beta-L-rhamnose + NADPH + H+ (R02777, EC 1.1.1.133). Catalysed by dTDP-4-dehydrorhamnose reductase: Lacal_1029.

[UDP-GalNAcA biosynthesis, UDP-GlcNAc => UDP-GalNAcA (module M01036, complete in this genome)]
(1) UDP-N-acetyl-alpha-D-glucosamine => UDP-N-acetyl-2-amino-2-deoxy-D-glucuronate. UDP-N-acetyl-alpha-D-glucosamine + 2 NAD+ + H2O <=> UDP-N-acetyl-2-amino-2-deoxy-D-glucuronate + 2 NADH + 2 H+ (R00421, EC 1.1.1.136). Catalysed by UDP-N-acetyl-D-glucosamine/UDP-N-acetyl-D-galactosamine dehydrogenase: Lacal_1030.
(2) UDP-N-acetyl-2-amino-2-deoxy-D-glucuronate <=> UDP-N-acetyl-D-galactosaminuronic acid (R08706, EC 5.1.3.45). Catalysed by UDP-N-acetylglucosamine/UDP-N-acetyl-alpha-D-glucosaminouronate 4-epimerase: Lacal_1032, Lacal_0128.
(3) From the substrate of step 1: UDP-N-acetyl-alpha-D-glucosamine <=> UDP-N-acetyl-D-galactosamine (R00418, EC 5.1.3.7). Catalysed by UDP-N-acetylglucosamine/UDP-N-acetyl-alpha-D-glucosaminouronate 4-epimerase: Lacal_1032, Lacal_0128.
(4) UDP-N-acetyl-D-galactosamine => UDP-N-acetyl-D-galactosaminuronic acid. UDP-N-acetyl-D-galactosamine + 2 NAD+ + H2O <=> UDP-N-acetyl-D-galactosaminuronic acid + 2 NADH + 2 H+ (R06894, EC 1.1.1.-). Catalysed by UDP-N-acetyl-D-glucosamine/UDP-N-acetyl-D-galactosamine dehydrogenase: Lacal_1030.

[CMP-Neu5Ac biosynthesis, bacteria, UDP-GlcNAc => CMP-Neu5Ac (module M00922, partly present)]
(1) UDP-N-acetyl-alpha-D-glucosamine => N-Acetyl-D-mannosamine. UDP-N-acetyl-alpha-D-glucosamine + H2O <=> N-Acetyl-D-mannosamine + UDP (R00414, EC 3.2.1.183). Catalysed by UDP-N-acetylglucosamine 2-epimerase (hydrolysing): Lacal_0113.
(2) N-Acetyl-D-mannosamine => N-Acetylneuraminate. N-Acetylneuraminate + Orthophosphate <=> N-Acetyl-D-mannosamine + Phosphoenolpyruvate + H2O (R01804, EC 2.5.1.56). Catalysed by N-acetylneuraminate synthase: Lacal_0114.
(3) N-Acetylneuraminate <=> CMP-N-acetylneuraminate. Reaction R01117. No gene is listed for this step.

[Further reactions]
UDP-glucose => UDP-glucuronate. UDP-glucose + H2O + 2 NAD+ <=> UDP-glucuronate + 2 NADH + 2 H+ (R00286, EC 1.1.1.22). Catalysed by UDPglucose 6-dehydrogenase: Lacal_1047.
N-Acetyl-D-mannosamine 6-phosphate <=> N-Acetylneuraminate 9-phosphate. N-Acetylneuraminate 9-phosphate + Orthophosphate <=> N-Acetyl-D-mannosamine 6-phosphate + Phosphoenolpyruvate + H2O (R04435, EC 2.5.1.56). Catalysed by N-acetylneuraminate synthase: Lacal_0114.
UDP-2-acetamido-2-deoxy-alpha-D-ribo-hex-3-uluronate => UDP-2-acetamido-3-amino-2,3-dideoxy-alpha-D-glucuronate. UDP-2-acetamido-2-deoxy-alpha-D-ribo-hex-3-uluronate + L-Glutamate <=> UDP-2-acetamido-3-amino-2,3-dideoxy-alpha-D-glucuronate + 2-Oxoglutarate (R10141, EC 2.6.1.98). Catalysed by UDP-2-acetamido-2-deoxy-ribo-hexuluronate aminotransferase: Lacal_1492.
D-Mannose 1-phosphate <=> GDP-mannose. GTP + D-Mannose 1-phosphate <=> Diphosphate + GDP-mannose (R00885, EC 2.7.7.13). Catalysed by mannose-1-phosphate guanylyltransferase: Lacal_1696.

[Other genes on the map]
Lacal_1491: UDP-glucose 4-epimerase [K01784; EC 5.1.3.2]
Lacal_1352: mannose-6-phosphate isomerase, class I [K01809; EC 5.3.1.8]
Lacal_1580: mannose-6-phosphate isomerase, class I [K01809; EC 5.3.1.8]
Lacal_2832: Phosphoglucosamine mutase [K01840; EC 5.4.2.8]

[Compounds on the reference map, across all species]
UDP-glucose; UDP-N-acetyl-alpha-D-glucosamine; UDP-alpha-D-galactose; D-Fructose 6-phosphate; GDP-mannose; D-Glucose 1-phosphate; CMP-N-acetylneuraminate; UDP-glucuronate; UDP-N-acetyl-D-galactosamine; N-Acetylneuraminate; D-Mannose 6-phosphate; GDP-L-fucose; CDP-glucose; UDP-D-galacturonate; D-Mannose 1-phosphate; N-Acetyl-D-mannosamine; dTDP-4-dehydro-beta-L-rhamnose; dTDP-glucose; UDP-N-acetyl-D-mannosamine; CDP-4-dehydro-6-deoxy-D-glucose; GDP-4-dehydro-6-deoxy-D-mannose; CDP-abequose; UDP-L-iduronate; GDP-6-deoxy-D-talose; GDP-6-deoxy-D-mannose; dTDP-6-deoxy-beta-L-talose; dTDP-L-rhamnose; CDP-3,6-dideoxy-D-glucose; CDP-3,6-dideoxy-D-mannose; UDP-alpha-D-galactofuranose; dTDP-4-amino-4,6-dideoxy-D-glucose; CDP-4-dehydro-3,6-dideoxy-D-glucose; dTDP-4-amino-4,6-dideoxy-D-galactose; N-Acetyl-alpha-D-glucosamine 1-phosphate; UDP-N-acetyl-2-amino-2-deoxy-D-glucuronate; UDP-2-acetamido-4-dehydro-2,6-dideoxyglucose; UDP-2-acetamido-4-amino-2,4,6-trideoxy-alpha-D-glucose; dTDP-4-acetamido-4,6-dideoxy-D-glucose; UDP-N-acetyl-D-mannosaminouronate; dTDP-D-fucose; dTDP-4-oxo-6-deoxy-D-glucose; dTDP-3-oxo-6-deoxy-D-glucose; dTDP-3-amino-3,6-dideoxy-D-glucose; UDP-N-acetyl-D-galactosaminuronic acid; CDP-4-dehydro-3,6-dideoxy-D-glucose epimer; CDP-ascarylose; UDP-2,3-diacetamido-2,3-dideoxy-alpha-D-glucuronate; UDP-2,3-diacetamido-2,3-dideoxy-alpha-D-mannuronate; UDP-2-acetamido-2,6-dideoxy-beta-L-arabino-hexos-4-ulose; dTDP-3-amino-3,6-dideoxy-alpha-D-galactopyranose; dTDP-3-dehydro-6-deoxy-alpha-D-galactopyranose; UDP-4-amino-4,6-dideoxy-N-acetyl-beta-L-altrosamine; UDP-2,4-bis(acetamido)-2,4,6-trideoxy-beta-L-altropyranose; 2,4-Bis(acetamido)-2,4,6-trideoxy-beta-L-altropyranose; Pseudaminic acid; CMP-pseudaminic acid; dTDP-3-acetamido-3,6-dideoxy-alpha-D-galactopyranose; UDP-2-acetamido-3-amino-2,3-dideoxy-alpha-D-glucuronate; UDP-2-acetamido-2-deoxy-alpha-D-ribo-hex-3-uluronate; dTDP-4-acetamido-4,6-dideoxy-alpha-D-galactose; GDP-4-dehydro-3,6-dideoxy-alpha-D-mannose; GDP-beta-L-colitose; GDP-4-amino-4,6-dideoxy-alpha-D-mannose; GDP-4-acetamido-4,6-dideoxy-alpha-D-mannose; dTDP-alpha-D-fucofuranose; UDP-2-acetamido-2,6-dideoxy-beta-L-talose; UDP-2-acetamido-2,6-dideoxy-beta-L-lyxo-4-hexulose; UDP-N-acetyl-beta-L-fucosamine; UDP-2-acetamido-2-deoxy-alpha-D-galacturonamide; UDP-2,3-dideoxy-2-acetamido-3-acetamidino-alpha-D-mannuronic acid; UDP-2-acetamido-4-(D-alanylamino)-2,4,6-trideoxy-alpha-D-glucopyranose; UDP-2-acetamido-4-(D-alanylamino)-2,4,6-trideoxy-alpha-D-mannopyranose; 2-Acetamido-4-(D-alanylamino)-2,4,6-trideoxy-D-mannopyranose; 5-N-Acetyl-7-N-(D-alanyl)-legionaminic acid; CMP-5-N-acetyl-7-N-(D-alanyl)-legionaminic acid; UDP-2,4-diacetamido-2,4,6-trideoxy-beta-L-idose; UDP-2,4-diacetamido-2,4,6-trideoxy-beta-L-gulose; 2,4-Diacetamido-2,4,6-trideoxy-beta-L-gulose; 5,7-Diacetamido-3,5,7,9-tetradeoxy-L-glycero-D-galacto-non-2-ulosonic acid; CMP-5,7-diacetamido-3,5,7,9-tetradeoxy-L-glycero-D-galacto-non-2-ulosonic acid; dTDP-3-acetamido-3,6-dideoxy-alpha-D-glucose; UDP-2-acetamido-2,6-dideoxy-beta-L-mannose; UDP-2-acetamido-2,6-dideoxy-beta-L-glucose; UDP-2-acetamido-2,6-dideoxy-alpha-D-galactose; UDP-2-acetamido-2,6-dideoxy-alpha-D-glucose; UDP-2,6-dideoxy-2-acetamidino-beta-L-galactose; UDP-4-amino-4,6-dideoxy-N-acetyl-beta-L-idosamine; GDP-N-formyl-alpha-D-perosamine; UDP-2-acetamido-4-amino-2,4,6-trideoxy-D-galactose; UDP-2-acetamido-2-deoxy-L-altruronic acid

[Modules complete in this genome]
CMP-KDO biosynthesis, ribulose-5P => CMP-KDO (M00063)
dTDP-L-Rha biosynthesis, Glc-1P => dTDP-L-Rha (M00793)
UDP-GalNAcA biosynthesis, UDP-GlcNAc => UDP-GalNAcA (M01036)

[Related pathways]
Amino sugar and nucleotide sugar metabolism
